Pathway: Metabolic pathways - Sporosarcina pasteurii (part 7 of 7)
KEGG pathway spae01100
Organism: Sporosarcina pasteurii (Prokaryotes > Bacteria > Bacilli > Sporosarcina)
Projected from a reference pathway through KEGG orthologs, so not all of it need apply to this organism.
Only part of this genome's gene assignments is listed here.

Other genes on the map:
E2C16_01420: penicillin-binding protein [K18770; EC 2.4.99.28, 3.4.16.4]
E2C16_11760: PBP1A family penicillin-binding protein [K21464; EC 2.4.99.28, 3.4.16.4]

Modules complete in this genome:
Lysine biosynthesis, DAP dehydrogenase pathway, aspartate => lysine (M00526)
Valine/isoleucine biosynthesis, pyruvate => valine / 2-oxobutanoate => isoleucine (M00019)
Serine biosynthesis, glycerate-3P => serine (M00020)
Cysteine biosynthesis, serine => cysteine (M00021)
Shikimate pathway, phosphoenolpyruvate + erythrose-4P => chorismate (M00022)
Riboflavin biosynthesis, plants and bacteria, GTP => riboflavin/FMN/FAD (M00125)
Tetrahydrofolate biosynthesis, GTP => THF (M00126)
C10-C20 isoprenoid biosynthesis, bacteria (M00364)
Guanine ribonucleotide biosynthesis, IMP => GDP,GTP (M00050)
Pyrimidine ribonucleotide biosynthesis, UMP => UDP/UTP,CDP/CTP (M00052)
Ectoine biosynthesis, aspartate => ectoine (M00033)
beta-Oxidation, acyl-CoA synthesis (M00086)
C1-unit interconversion, prokaryotes (M00140)
Citrate cycle, first carbon oxidation, oxaloacetate => 2-oxoglutarate (M00010)
Citrate cycle, second carbon oxidation, 2-oxoglutarate => oxaloacetate (M00011)
Glyoxylate cycle (M00012)
Glycolysis, core module involving three-carbon compounds (M00002)
Gluconeogenesis, oxaloacetate => fructose-6P (M00003)
PRPP biosynthesis, ribose-5P => PRPP (M00005)
Pantothenate biosynthesis, valine/L-aspartate => pantothenate (M00119)
Pentose phosphate pathway, non-oxidative phase, fructose-6P => ribose-5P (M00007)
Citrate cycle (TCA cycle, Krebs cycle) (M00009)
Proline biosynthesis, glutamate => proline (M00015)
Threonine biosynthesis, aspartate => homoserine => threonine (M00018)
Coenzyme A biosynthesis, pantothenate => CoA (M00120)
Biotin biosynthesis, pimeloyl-ACP/CoA => biotin (M00123)
C5 isoprenoid biosynthesis, non-mevalonate pathway (M00096)
Cytochrome bc1 complex respiratory unit (M00151)
Cytochrome c oxidase, prokaryotes (M00155)
Glycine cleavage system (M00621)
Galactose degradation, Leloir pathway, galactose => alpha-D-glucose-1P (M00632)
UDP-Gal biosynthesis, Gal => UDP-Gal (M00554)
Isoleucine biosynthesis, threonine => 2-oxobutanoate => isoleucine (M00570)
Catechol meta-cleavage, catechol => acetyl-CoA / 4-methylcatechol => propanoyl-CoA (M00569)
F-type ATPase, prokaryotes and chloroplasts (M00157)
Biotin biosynthesis, BioW pathway, pimelate => pimeloyl-CoA => biotin (M00577)
Phosphate acetyltransferase-acetate kinase pathway, acetyl-CoA => acetate (M00579)
Leucine biosynthesis, 2-oxoisovalerate => 2-oxoisocaproate (M00432)
Fatty acid biosynthesis, initiation (M00082)
Fatty acid biosynthesis, elongation (M00083)
Pyruvate oxidation, pyruvate => acetyl-CoA (M00307)
beta-Oxidation (M00087)
Arginine biosynthesis, ornithine => arginine (M00844)
Lipoic acid biosynthesis, animals and bacteria, octanoyl-ACP => dihydrolipoyl-H => dihydrolipoyl-E2 (M00883)
Proline degradation, proline => glutamate (M00970)
Proline metabolism (M00972)
Heme biosynthesis, bacteria, glutamyl-tRNA => coproporphyrin III => heme (M00926)
Thiamine salvage pathway, HMP/HET => TMP (M00899)
UDP-D-FucNAc4N biosynthesis, UDP-GlcNAc => UDP-D-FucNAc4N (M01037)
PreQ1 biosynthesis, GTP => 7-Aminomethyl-7-deazaguanine (M00988)

Related pathways:
Glycolysis / Gluconeogenesis; Citrate cycle (TCA cycle); Pentose phosphate pathway; Pentose and glucuronate interconversions; Fructose and mannose metabolism; Galactose metabolism; Ascorbate and aldarate metabolism; Fatty acid biosynthesis; Fatty acid degradation; Ubiquinone and other terpenoid-quinone biosynthesis; Oxidative phosphorylation; Arginine biosynthesis; Purine metabolism; Pyrimidine metabolism; Alanine, aspartate and glutamate metabolism; Glycine, serine and threonine metabolism; Monobactam biosynthesis; Cysteine and methionine metabolism; Valine, leucine and isoleucine degradation; Valine, leucine and isoleucine biosynthesis; Lysine biosynthesis; Lysine degradation; Arginine and proline metabolism; Carbapenem biosynthesis; Histidine metabolism; Tyrosine metabolism; Phenylalanine metabolism; Chlorocyclohexane and chlorobenzene degradation; Benzoate degradation; Tryptophan metabolism; Phenylalanine, tyrosine and tryptophan biosynthesis; Novobiocin biosynthesis; beta-Alanine metabolism; Taurine and hypotaurine metabolism; Selenocompound metabolism; Cyanoamino acid metabolism; D-Amino acid metabolism; Glutathione metabolism; Starch and sucrose metabolism; Amino sugar and nucleotide sugar metabolism; Streptomycin biosynthesis; O-Antigen nucleotide sugar biosynthesis; O-Antigen repeat unit biosynthesis; Exopolysaccharide biosynthesis; Peptidoglycan biosynthesis; Teichoic acid biosynthesis; Glycerolipid metabolism; Inositol phosphate metabolism; Glycerophospholipid metabolism; alpha-Linolenic acid metabolism; Sphingolipid metabolism; Pyruvate metabolism; Dioxin degradation; Xylene degradation; Chloroalkane and chloroalkene degradation; Glyoxylate and dicarboxylate metabolism; Propanoate metabolism; Styrene degradation; Butanoate metabolism; C5-Branched dibasic acid metabolism; One carbon pool by folate; Methane metabolism; Carbon fixation by Calvin cycle; Other carbon fixation pathways; Thiamine metabolism; Riboflavin metabolism; Vitamin B6 metabolism; Nicotinate and nicotinamide metabolism; Pantothenate and CoA biosynthesis; Biotin metabolism; Lipoic acid metabolism; Folate biosynthesis; Porphyrin metabolism; Terpenoid backbone biosynthesis; Pinene, camphor and geraniol degradation; Nitrogen metabolism; Sulfur metabolism; Biosynthesis of various plant secondary metabolites
